1431450.3 (emmamglass/PATHGENN): Pyrimidine metabolism
Organism: Helicobacter pylori PMSS1
42 reactions and 34 genes.
The model file names no subsystems; reactions are grouped by the subsystem or pathway that their identifiers have in BiGG, VMH, KEGG or MetaCyc, so a group may be only a fragment of its pathway.
Identifiers like hhe:HH_1352 are KEGG genes, often of other species, which seem to stand in for this genome's matching genes.

reaction | equation | compartment | EC | gene rule | PMID
Beta-ureidopropionase | 3-Ureidopropanoate + H2O + 2 H+ -> NH3 + CO2 + beta-Alanine | cytosol | 3.5.1.6 | hhe:HH_1352 | -
3-Ureidoisobutyrate amidohydrolase | 3-Ureidoisobutyrate + H2O + 2 H+ -> L-3-Amino-isobutyrate + CO2 + NH3 | cytosol | 3.5.1.6 | hhe:HH_1352 | -
5'-Nucleotidase (Dcmp) | dCMP + H2O -> Deoxycytidine + Phosphate | cytosol | 3.1.3.-, 3.1.3.5 | tnr:Thena_1171 or hpy:HP0930 or tki:TKV_c02870 or hsd:SD1D_2073 | -
Deoxycytidine aminohydrolase | H2O + H+ + Deoxycytidine <-> NH3 + Deoxyuridine | cytosol | 3.5.4.14, 3.5.4.5 | dau:Daud_2046 | -
deoxyuridine:orthophosphate 2-deoxy-D-ribosyltransferase | Phosphate + Deoxyuridine <-> Uracil + deoxyribose-1-phosphate | cytosol | 2.4.2.1, 2.4.2.23, 2.4.2.3 | grl:LPB144_01320 or hpyb:HPOKI102_06220 | -
ATP:deoxyuridine 5'-phosphotransferase | ATP + Deoxyuridine -> ADP + H+ + dUMP | cytosol | 2.7.1.21 | - | -
5'-Nucleotidase (Dump) | dUMP + H2O -> Deoxyuridine + Phosphate | cytosol | 3.1.3.5 | tnr:Thena_1171 or hpy:HP0930 or tki:TKV_c02870 or hsd:SD1D_2073 | -
ATP:dUMP phosphotransferase | ATP + H+ + dUMP <-> ADP + dUDP | cytosol | 2.7.4.4, 2.7.4.9 | hpj:jhp_1367 | -
Dudp Phosphotransferase | dUDP + ATP <-> ADP + dUTP | cytosol | 2.7.4.6 | hpa:HPAG1_0192 | -
Dctp Deaminase | dCTP + H2O + H+ <-> dUTP + NH3 | cytosol | 3.5.4.13 | heo:C694_01890 | -
Dutp Pyrophosphatase | H2O + dUTP -> PPi + 2 H+ + dUMP | cytosol | 3.6.1.19, 3.6.1.23 | hpl:HPB8_1074 | -
5,10-Methylenetetrahydrofolate,Nadph:Dump C-Methyltransferase | FADH2 + 5-10-Methylenetetrahydrofolate + dUMP <-> FAD + Tetrahydrofolate + dTMP | cytosol | 2.1.1.148 | hcn:HPB14_07370 | -
5'-nucleotidase (dTMP) | dTMP + H2O -> Thymidine + Phosphate | cytosol | 3.1.3.35, 3.1.3.5 | tnr:Thena_1171 or hpy:HP0930 or tki:TKV_c02870 or hsd:SD1D_2073 | -
Thymidylate Kinase | ATP + H+ + dTMP <-> ADP + dTDP | cytosol | 2.7.4.12, 2.7.4.13, 2.7.4.9 | hpj:jhp_1367 | -
Dtdp Phosphotransferase | dTDP + ATP <-> TTP + ADP | cytosol | 2.7.4.6 | hpa:HPAG1_0192 | -
2'-Deoxyuridine 5'-diphosphate:oxidized-thioredoxin | UDP + trdrd <-> H2O + dUDP + trdox | cytosol | 1.17.4.1 | hey:MWE_1269 or hpa:HPAG1_0662 | -
Thioredoxin Reductase (Nadph) | NADPH + H+ + trdox <-> NADP + trdrd | cytosol | 1.6.4.5, 1.8.1.9 | mhad:B586_16720 or hpy:HP1164 or hpyb:HPOKI102_02915 or tsh:Tsac_0928 | -
2'-Deoxycytidine diphosphate:oxidized-thioredoxin 2'-oxidoreductase | CDP + trdrd <-> H2O + dCDP + trdox | cytosol | 1.17.4.1 | hey:MWE_1269 or hpa:HPAG1_0662 | -
Dcdp Phosphotransferase | dCDP + ATP <-> ADP + dCTP | cytosol | 2.7.4.6 | hpa:HPAG1_0192 | -
Cytidine-5'-Monophosphate Phosphohydrolase | H2O + CMP -> Cytidine + Phosphate | cytosol | 3.1.3.5, 3.1.3.91 | tnr:Thena_1171 or hpy:HP0930 or tki:TKV_c02870 | -
Cytidine Deaminase | H2O + H+ + Cytidine <-> NH3 + Uridine | cytosol | 3.5.4.5 | dau:Daud_2046 | -
5-Methylcytosine aminohydrolase | 5-Methylcytosine + H2O + H+ <-> Thymine + NH3 | cytosol | 3.5.4.1 | loki:Lokiarch_40350 | -
Cytosine aminohydrolase | Cytosine + H2O + H+ -> Uracil + NH3 | cytosol | 3.5.4.1 | loki:Lokiarch_40350 | -
ATP:UDP phosphotransferase | ATP + UDP <-> ADP + UTP | cytosol | 2.7.4.6 | hpa:HPAG1_0192 | -
CTP aminohydrolase | CTP + H2O + H+ <-> UTP + NH3 | cytosol | 3.5.4.13 | heo:C694_01890 | -
CTP synthase | H2O + ATP + L-Glutamine + UTP -> ADP + Phosphate + L-Glutamate + CTP + 2 H+ | cytosol | 6.3.4.2 | hpy:HP0349 or hhm:BN341_18130 | -
ATP:CDP phosphotransferase | CDP + ATP <-> ADP + CTP | cytosol | 2.7.4.6 | hpa:HPAG1_0192 | -
Utp:Ammonia Ligase (Adp-Forming) | ATP + NH3 + UTP -> ADP + Phosphate + CTP + 2 H+ | cytosol | 6.3.4.2 | hpy:HP0349 or hhm:BN341_18130 | -
Atp:2'-Deoxy-5-Hydroxymethylcytidine-5'-Diphosphate Phosphotransferase | 2'-Deoxy-5-hydroxymethylcytidine-5'-diphosphate + ATP <-> 2'-Deoxy-5-hydroxymethylcytidine-5'-triphosphate + ADP | cytosol | 2.7.4.6 | hpa:HPAG1_0192 | -
CARBPSYN-RXN | H2O + 2 ATP + L-Glutamine + H2CO3 -> Carbamoylphosphate + 2 ADP + Phosphate + L-Glutamate + 2 H+ | cytosol | 6.3.5.5 | haxi:HAALTHF_04080n or hen:HPSNT_06205 or hpb:HELPY_0903 | -
ASPCARBTRANS-RXN | L-Aspartate + Carbamoylphosphate -> N-Carbamoyl-L-aspartate + Phosphate + H+ | cytosol | 2.1.3.2 | hpm:HPSJM_01925 | -
Dihydroorotase | H+ + N-Carbamoyl-L-aspartate <-> H2O + S-Dihydroorotate | cytosol | 3.5.2.3 | heb:U063_0886 or hpyc:HPOKI112_01620 | -
(S)-dihydroorotate:quinone oxidoreductase | S-Dihydroorotate + Chinone <-> Orotate + Quinol | cytosol | 1.3.5.2 | hcn:HPB14_02125 | -
OPRT | Orotidylic acid + PPi + H+ <-> PRPP + Orotate | cytosol | 2.4.2.10 | hpg:HPG27_1202 | -
3-Hydroxypropionate:Nadp+ Oxidoreductase | Hydracrylic acid + NADP <-> 3-Oxopropanoate + NADPH + H+ | cytosol | 1.1.1.-, 1.1.1.298 | hpc:HPPC_05325 | -
2',3'-Cyclic UMP 3'-nucleotidohydrolase | 2',3'-Cyclic UMP + H2O <-> 3'-UMP + H+ | cytosol | 3.1.4.16 | tki:TKV_c02870 or hpb:HELPY_0102 | -
3'-nucleotidase (3'-UMP) | H2O + 3'-UMP -> Phosphate + Uridine | cytosol | 3.1.3.6 | tki:TKV_c02870 or hpb:HELPY_0102 | -
2',3'-Cyclic CMP 3'-nucleotidohydrolase | 2',3'-Cyclic CMP + H2O <-> 3'-CMP + H+ | cytosol | 3.1.4.16 | tki:TKV_c02870 or hpb:HELPY_0102 | -
3'-nucleotidase (3'-cMP) | H2O + 3'-CMP -> Phosphate + Cytidine | cytosol | 3.1.3.6 | tki:TKV_c02870 or hpb:HELPY_0102 | -
ODCase | H+ + Orotidylic acid -> CO2 + UMP | cytosol | 4.1.1.23 | hpb:HELPY_0005 | -
Rxnqt-4150 | H2O + UMP -> Uridine + Phosphate | cytosol | 3.1.3.5 | tnr:Thena_1171 or hpy:HP0930 or tki:TKV_c02870 | -
Ump Kinase | ATP + H+ + UMP <-> ADP + UDP | cytosol | 2.7.4.14, 2.7.4.22, 2.7.4.4 | hpy:HP0777 | -

Genes: hhe:HH_1352, tnr:Thena_1171, hpy:HP0930, tki:TKV_c02870, hsd:SD1D_2073, loki:Lokiarch_40350, heo:C694_01890, hpa:HPAG1_0192, hpy:HP0349, hhm:BN341_18130, mhad:B586_16720, hpy:HP1164, hpyb:HPOKI102_02915, tsh:Tsac_0928, haxi:HAALTHF_04080n, hen:HPSNT_06205, hpb:HELPY_0903, hey:MWE_1269, hpa:HPAG1_0662, hpc:HPPC_05325, hpb:HELPY_0102, hpm:HPSJM_01925, hpj:jhp_1367, hcn:HPB14_02125, hpy:HP0777, heb:U063_0886, hpyc:HPOKI112_01620, hpg:HPG27_1202, hpb:HELPY_0005, grl:LPB144_01320, hpyb:HPOKI102_06220, hcn:HPB14_07370, dau:Daud_2046, hpl:HPB8_1074